# Cardiolipin Biosynthesis CL(20:5(5Z,8Z,11Z,14Z,17Z)/20:5(5Z,8Z,11Z,14Z,17Z)/22:5(7Z,10Z,13Z,16Z,19Z)/22:6(4Z,7Z,10Z,13Z,16Z,19Z)) (SMP0252241)

Organism: Homo sapiens
Category: Metabolite Pathway / Metabolic

## Summary
Cardiolipin (CL) is an important component of the inner mitochondrial membrane where it constitutes about 20% of the total lipid composition. It is essential for the optimal function of numerous enzymes that are involved in mitochondrial energy metabolism (Wikipedia). Cardiolipin biosynthesis occurs mainly in the mitochondria, but there also exists an alternative synthesis route for CDP-diacylglycerol that takes place in the endoplasmic reticulum. This second route may supplement this pathway. All membrane-localized enzymes are coloured dark green in the image. First, dihydroxyacetone phosphate (or glycerone phosphate) from glycolysis is used by the cytosolic enzyme glycerol-3-phosphate dehydrogenase [NAD(+)] to synthesize sn-glycerol 3-phosphate. Second, the mitochondrial outer membrane enzyme glycerol-3-phosphate acyltransferase esterifies an acyl-group to the sn-1 position of sn-glycerol 3-phosphate to form 1-acyl-sn-glycerol 3-phosphate (lysophosphatidic acid or LPA). Third, the enzyme 1-acyl-sn-glycerol-3-phosphate acyltransferase converts LPA into phosphatidic acid (PA or 1,2-diacyl-sn-glycerol 3-phosphate) by esterifying an acyl-group to the sn-2 position of the glycerol backbone. PA is then transferred to the inner mitochondrial membrane to continue cardiolipin synthesis. Fourth, magnesium-dependent phosphatidate cytidylyltransferase catalyzes the conversion of PA into CDP-diacylglycerol. Fifth, CDP-diacylglycerol--glycerol-3-phosphate 3-phosphatidyltransferase synthesizes phosphatidylglycerophosphate (PGP). Sixth, phosphatidylglycerophosphatase and protein-tyrosine phosphatase dephosphorylates PGP to form phosphatidylglycerol (PG). Last, cardiolipin synthase catalyzes the synthesis of cardiolipin by transferring a phosphatidyl group from a second CDP-diacylglycerol to PG. It requires a divalent metal cation cofactor.

## Reactions among these elements
1. Dihydroxyacetone phosphate + NADH => Glycerol 3-phosphate + NAD; enzyme: Glycerol-3-phosphate dehydrogenase [NAD(+)], cytoplasmic (GPD1)
2. CDP-DG(20:5(5Z,8Z,11Z,14Z,17Z)/20:5(5Z,8Z,11Z,14Z,17Z)) + Glycerol 3-phosphate => PGP(20:5(5Z,8Z,11Z,14Z,17Z)/20:5(5Z,8Z,11Z,14Z,17Z)) + Cytidine monophosphate; enzyme: CDP-diacylglycerol--glycerol-3-phosphate 3-phosphatidyltransferase, mitochondrial
3. Eicosapentaenoyl-CoA + Glycerol 3-phosphate => Coenzyme A + LysoPA(20:5(5Z,8Z,11Z,14Z,17Z)/0:0); enzyme: Glycerol-3-phosphate acyltransferase (GPAM)
4. LysoPA(20:5(5Z,8Z,11Z,14Z,17Z)/0:0) + Eicosapentaenoyl-CoA => Coenzyme A + PA(20:5(5Z,8Z,11Z,14Z,17Z)/20:5(5Z,8Z,11Z,14Z,17Z)); enzyme: 1-Acyl-sn-glycerol-3-phosphate acyltransferase epsilon

## Proteins
Glycerol-3-phosphate dehydrogenase [NAD(+)], cytoplasmic (GPD1, P21695); 1-Acyl-sn-glycerol-3-phosphate acyltransferase epsilon (AGPAT5, Q9NUQ2); Phosphatidate cytidylyltransferase 2 (CDS2, O95674); CDP-diacylglycerol--glycerol-3-phosphate 3-phosphatidyltransferase, mitochondrial (PGS1, Q32NB8); Phosphatidylglycerophosphatase and protein-tyrosine phosphatase 1 (PTPMT1, Q8WUK0); Cardiolipin synthase (CRLS1, Q9UJA2); Glycerol-3-phosphate acyltransferase

## Genes in the diagram
GPAM

## Metabolites
CDP-DG(20:5(5Z,8Z,11Z,14Z,17Z)/20:5(5Z,8Z,11Z,14Z,17Z)); CDP-DG(22:5(7Z,10Z,13Z,16Z,19Z)/22:6(4Z,7Z,10Z,13Z,16Z,19Z)); Coenzyme A; Cytidine monophosphate; Cytidine triphosphate; Dihydroxyacetone phosphate; Eicosapentaenoyl-CoA; Glycerol 3-phosphate; Hydrogen Ion; LysoPA(20:5(5Z,8Z,11Z,14Z,17Z)/0:0); NAD; NADH; PA(20:5(5Z,8Z,11Z,14Z,17Z)/20:5(5Z,8Z,11Z,14Z,17Z)); PG(16:0/16:0); PGP(20:5(5Z,8Z,11Z,14Z,17Z)/20:5(5Z,8Z,11Z,14Z,17Z)); Phosphate; Pyrophosphate; Water

## References
PMID 16678169, PMID 21173190, PMID 22409430, PMID 16460752, PMID 24549054, PMID 7772607, PMID 14702039, PMID 17974005